S_flexneri (behzadk/ParaGEM), a genome-scale metabolic model of an organism or community that the file does not name: subsystems with one or two reactions
The model file names no subsystems; reactions are grouped by the subsystem or pathway that their identifiers have in BiGG, VMH, KEGG or MetaCyc, so a group may be only a fragment of its pathway.

1. 3-oxoadipyl-CoA thiolase, EC 2.3.1.174
   Coenzyme A + 3-Oxoadipyl-CoA => Acetyl-CoA + Succinyl-CoA  (cytosol)
   Genes: AAP18166_1
Subsystem: Benzoate degradation

1. 4-Aminobutyraldehyde:NAD+ oxidoreductase, EC 1.2.1.3
   4-Aminobutanal + H2O + Nicotinamide adenine dinucleotide phosphate => 4-Aminobutanoate + 2 H+ + Nicotinamide adenine dinucleotide phosphate - reduced  (cytosol)
   Genes: AAP17965_1 or AAP19116_1
Subsystem: Urea cycle and metabolism of amino groups

1. Acyl Carrier Protein Synthase, EC 3.6.1.-
   Coenzyme A + H2O => 2 H+ + Pantetheine 4'-phosphate + Adenosine 3',5'-bisphosphate  (cytosol)
   Genes: AAP16911_1
Subsystem: Vitamins and Cofactor Biosynthesis

1. Aldehyde dehydrogenase  formaldehyde  NAD, EC 1.2.1.46
   Formaldehyde + H2O + Nicotinamide adenine dinucleotide => Formate + 2 H+ + Nicotinamide adenine dinucleotide - reduced  (cytosol)
   Genes: AAP19432_1
Subsystem: Redox Metabolism

1. Aminoacetaldehyde oxidation
   Aminoacetaldehyde + H2O + Nicotinamide adenine dinucleotide => Glycine + 2 H+ + Nicotinamide adenine dinucleotide - reduced  (cytosol)
   Genes: AAP17965_1 or AAP19116_1
2. Sulfite reductase (NADPH2), EC 1.8.1.2
   5 H+ + 3 Nicotinamide adenine dinucleotide phosphate - reduced + Sulfite => 3 H2O + Hydrogen sulfide + 3 Nicotinamide adenine dinucleotide phosphate  (cytosol)
   Genes: AAP18093_1 and AAP18094_1
Subsystem: Sulfur metabolism

1. Arginine/ornithine antiporter
   Ornithine [cytosol] + L-Arginine [extracellular space] <=> L-Arginine [cytosol] + Ornithine [extracellular space]
   Genes: AAP17097_1
Subsystem: ARG transport

1. Betaine-aldehyde dehydrogenase, EC 1.2.1.8
   Betaine aldehyde + H2O + Nicotinamide adenine dinucleotide phosphate => Glycine betaine + 2 H+ + Nicotinamide adenine dinucleotide phosphate - reduced  (cytosol)
Subsystem: Alternate Carbon and Nitrogen source, Amines and Polyamines Metabolism

1. Betaine-homocysteine S-methyltransferase, EC 2.1.1.5
   Glycine betaine + L-Homocysteine => L-Methionine + N,N-Dimethylglycine  (cytosol)
2. DMGDH
   Flavin adenine dinucleotide oxidized + H2O + N,N-Dimethylglycine <=> Flavin adenine dinucleotide reduced + Formaldehyde + Sarcosine  (cytosol)
Subsystem: Glycine, serine and threonine metabolism

1. R R  butanediol dehydrogenase, EC 1.1.1.4
   Nicotinamide adenine dinucleotide + R R 2 3 Butanediol <=> H+ + Nicotinamide adenine dinucleotide - reduced + R Acetoin  (cytosol)
   Genes: AAP16940_1
2. HCO3 equilibration reaction, EC 4.2.1.1
   CO2 + H2O <=> H+ + Bicarbonate  (cytosol)
   Genes: AAP15667_1 (can also be spontaneous)
Subsystem: Butanoate metabolism

1. Cellobiose phosphorylase, EC 2.4.1.20
   Phosphate + Cellobiose <=> D-Glucose 1-phosphate + D-Glucose  (cytosol)
Subsystem: Cellulose Metabolism

1. Choline dehydrogenase, EC 1.1.1.1
   Choline + Nicotinamide adenine dinucleotide => Betaine aldehyde + H+ + Nicotinamide adenine dinucleotide - reduced  (cytosol)
   Genes: AAP16738_1 or AAP19115_1
Subsystem: Other Amino Acid Metabolism

1. 2-dehydro-3-deoxy-D-gluconate transport via proton symport, reversible
   2-Dehydro-3-deoxy-D-gluconate [extracellular space] + H+ [extracellular space] <=> 2-Dehydro-3-deoxy-D-gluconate [cytosol] + H+ [cytosol]
   Genes: AAP18780_1
2. D sorbitol transport in via proton symport
   H+ [extracellular space] + D-Sorbitol [extracellular space] => H+ [cytosol] + D-Sorbitol [cytosol]
   Genes: AAP18816_1
Subsystem: Secondary transporters

1. D Fructose 1 phosphate D glyceraldehyde 3 phosphate lyase, EC 4.1.2.13
   D-Fructose 1-phosphate <=> Dihydroxyacetone phosphate + D-Glyceraldehyde  (cytosol)
   Genes: AAP17058_1
2. D sorbitol dehydrogenase  D fructose producing, EC 1.1.1.15
   Nicotinamide adenine dinucleotide + D-Sorbitol => D-Fructose + H+ + Nicotinamide adenine dinucleotide - reduced  (cytosol)
   Genes: AAP16811_1
Subsystem: Fructose and mannose metabolism

1. Formate dehydrogenase, EC 1.2.1.2
   Formate + Nicotinamide adenine dinucleotide => CO2 + Nicotinamide adenine dinucleotide - reduced  (cytosol)
   Genes: AAP17019_1 and AAP18794_1
Subsystem: Methane metabolism

1. FmnRD dependent monooxygenase  methanesulfonate
   Methanesulfonate + O2 + Flavin mononucleotide reduced => Formaldehyde + FMN + H+ + H2O + Sulfite  (cytosol)
2. Sulfite reductase  NADPH2, EC 1.8.1.2
   4 H+ + 3 Nicotinamide adenine dinucleotide phosphate - reduced + Sulfite => 3 H2O + Hydrogen sulfide + 3 Nicotinamide adenine dinucleotide phosphate  (cytosol)
   Genes: AAP18116_1
Subsystem: Phosphate and sulfur

1. Flavodoxin reductase (NADPH)
   2 Flavodoxin semi oxidized + Nicotinamide adenine dinucleotide phosphate - reduced => 2 Flavodoxin reduced + H+ + Nicotinamide adenine dinucleotide phosphate  (cytosol)
   Genes: (AAP16118_1 and AAP18765_1) or (AAP18188_1 and AAP18765_1)
Subsystem: Iron uptake and metabolism

1. FMN reductase  NADPH dependent
   FMN + H+ + Nicotinamide adenine dinucleotide phosphate - reduced => Nicotinamide adenine dinucleotide phosphate + Flavin mononucleotide reduced  (cytosol)
   Genes: AAP16310_1
Subsystem: Membrane bioenergetics

1. Glycolate oxidase, EC 1.1.3.15
   Glycolate + O2 => Glyoxylate + Hydrogen peroxide  (cytosol)
   Genes: AAP17181_1
2. Glyoxylate oxidase
   Glyoxylate + H2O + Nicotinamide adenine dinucleotide => 2 H+ + Nicotinamide adenine dinucleotide - reduced + Oxalate  (cytosol)
   Genes: AAP17965_1 or AAP19116_1
Subsystem: Glyoxylate and dicarboxylate metabolism

1. Glutathione peridoxase, EC 1.11.1.9
   2 Reduced glutathione + Hydrogen peroxide => Oxidized glutathione + 2 H2O  (cytosol)
   Genes: AAP17001_1
Subsystem: Glutathione metabolism

1. 2-hydroxyhepta-2,4-diene-1,7-dioate isomerase
   2-Hydroxyhepta-2-4-dienedioate <=> 2-Oxohept-3-ene-1,7-dioate  (cytosol)
   Genes: AAP16676_1 or AAP17516_1 or AAP19578_1
2. 2-oxo-hept-3-ene-1,7-dioate hydratase, EC 4.2.1.-
   H2O + 2-Oxohept-3-ene-1,7-dioate => 2,4-Dihydroxyhept-2-enedioate  (cytosol)
   Genes: AAP19574_1
Subsystem: Tyrosine metabolism

1. Inositol 2-dehydrogenase, EC 1.1.1.18
   Myo-Inositol + Nicotinamide adenine dinucleotide => H+ + Nicotinamide adenine dinucleotide - reduced + 2-Inosose  (cytosol)
   Genes: AAP16812_1
Subsystem: Central Metabolism

1. 2C-methyl-D-erythritol 2,4 cyclodiphosphate dehydratase
   2-C-methyl-D-erythritol 2,4-cyclodiphosphate + H+ => 1-hydroxy-2-methyl-2-(E)-butenyl 4-diphosphate + H2O  (cytosol)
   Genes: AAP17888_1
Subsystem: Polyprenyl Metabolism

1. Myo Inositol 1 phosphate synthase, EC 5.5.1.4
   D-Glucose 6-phosphate => 1D-myo-Inositol 1-phosphate  (cytosol)
Subsystem: Inositol phosphate metabolism

1. Methylmalonate-semialdehyde dehydrogenase (propanol), EC 1.2.1.87
   Coenzyme A + Nicotinamide adenine dinucleotide + Propanal <=> H+ + Nicotinamide adenine dinucleotide - reduced + Propanoyl-CoA  (cytosol)
Subsystem: 1 2 Propanediol Catabolism

1. Maltose phosphorylase, EC 2.4.1.8
   Maltose + Phosphate => D-Glucose + Beta D Glucose 1 phosphate  (cytosol)
   Genes: AAP16813_1
2. Alpha,alpha-trehalase, EC 3.2.1.28
   H2O + Trehalose => 2 D-Glucose  (extracellular space)
   Genes: AAP16699_1
Subsystem: Starch and sucrose metabolism

1. NADH dehydrogenase (ubiquinone-8 & 3.5 protons), EC 1.6.5.3
   4.5 H+ [cytosol] + Nicotinamide adenine dinucleotide - reduced [cytosol] + Ubiquinone-8 [cytosol] => Nicotinamide adenine dinucleotide [cytosol] + Ubiquinol-8 [cytosol] + 3.5 H+ [extracellular space]
   Genes: AAP17683_1 and AAP17684_1 and AAP17685_1 and AAP17686_1 and AAP17687_1 and AAP17688_1 and AAP17689_1 and AAP17690_1 and AAP17691_1 and AAP17692_1 and AAP17693_1 and AAP17694_1 and AAP17695_1
2. Succinyl-coA reductase (NADPH), EC 1.2.1.76
   H+ + Nicotinamide adenine dinucleotide phosphate - reduced + Succinyl-CoA <=> Coenzyme A + Nicotinamide adenine dinucleotide phosphate + Succinic semialdehyde  (cytosol)
Subsystem: Oxidoreduction of electron transfer metabolites

1. Ammomnium proton dissociation
   H+ + Ammonia <=> Ammonium  (cytosol)
   Genes: none (spontaneous)
Subsystem: Other

1. Nucleoside-triphosphatase (ATP), EC 3.6.4.9
   ATP + H2O => ADP + H+ + Phosphate  (cytosol)
   Genes: AAP15560_1 or AAP17897_1 or AAP18498_1 or AAP19519_1
2. ATP maintenance requirement, EC 3.6.1.15, 3.6.1.3, 3.6.1.5
   ATP + H2O => ADP + H+ + Phosphate  (cytosol)
   Genes: none (spontaneous)
Subsystem: Biomass and maintenance functions

1. Nucleoside-triphosphatase (UTP), EC 3.6.1.5
   H2O + UTP => H+ + Phosphate + UDP  (cytosol)
   Genes: AAP16641_1
Subsystem: Pyrimidine metabolism

1. Ornithine transport via ABC system, EC 3.6.3.21
   ATP [cytosol] + H2O [cytosol] + Ornithine [extracellular space] => ADP [cytosol] + H+ [cytosol] + Ornithine [cytosol] + Phosphate [cytosol]
   Genes: AAP17713_1 and AAP17714_1 and AAP17715_1 and AAP17717_1
Subsystem: ORN transport

1. Polyphosphate kinase
   ATP + Diphosphate => ADP + Inorganic triphosphate  (cytosol)
   Genes: AAP17856_1
2. Polyphosphate kinase
   ATP + Phosphate => ADP + Diphosphate  (cytosol)
   Genes: AAP17856_1
Subsystem: Respiration

1. Pyridoxine oxidase, EC 1.4.3.5
   O2 + Pyridoxine => Hydrogen peroxide + Pyridoxal  (cytosol)
   Genes: AAP19522_1
Subsystem: Vitamin B6 metabolism

1. Raffinose hydrolyzing enzyme, EC 3.2.1.26
   H2O + Raffinose => D-Fructose + Melibiose  (cytosol)
   Genes: AAP17752_1
Subsystem: Raffinose Metabolism

1. Raffinose hydrolase, EC 3.2.1.26
   H2O + Raffinose => D-Fructose + Melibiose  (periplasm)
   Genes: AAP17752_1
Subsystem: Alternate Carbon source

1. 5 deoxyribos 5 ylhomocysteinase, EC 4.4.1.21
   H2O + S-Ribosyl-L-homocysteine => L-Homocysteine + D-Ribose  (cytosol)
2. O succinylhomoserine lyase  methanethiol, EC 4.2.99.9
   O-Succinyl-L-homoserine + Methanethiol => H+ + L-Methionine + Succinate  (cytosol)
Subsystem: Amino acids and related molecules

1. Phosphoserine:homoserine phosphotransferase
   L-Homoserine + O-Phospho-L-serine => O-Phospho-L-homoserine + L-Serine  (cytosol)
   Genes: AAP19300_1
2. Pyridoxal-5-phosphate synthase
   Glyceraldehyde 3-phosphate + L-Glutamine + Alpha-D-Ribose 5-phosphate => L-Glutamate + H+ + 3 H2O + Phosphate + Pyridoxal 5'-phosphate  (cytosol)
Subsystem: Amino Acid Metabolism

1. Succinyl:benzoate CoA transferase
   4 H+ + Succinyl-CoA + Benzoate <=> Succinate + Benzoyl-CoA  (cytosol)
   Genes: AAP17966_1
2. Succinyl:4-hydroxybenzoate CoA transferase
   4-Hydroxybenzoate + Succinyl-CoA <=> Succinate + 4 hydroxybenoyl CoA  (cytosol)
   Genes: AAP17966_1
Subsystem: Aromatic Compound degradation

1. Succinate transport via ABC system
   ATP [cytosol] + H2O [cytosol] + Succinate [extracellular space] => ADP [cytosol] + H+ [cytosol] + Phosphate [cytosol] + Succinate [cytosol]
   Genes: AAP18254_1
Subsystem: SUCC transport

1. Succinate:fumarate antiporter
   Succinate [cytosol] + Fumarate [extracellular space] <=> Fumarate [cytosol] + Succinate [extracellular space]
   Genes: AAP16166_1 or AAP18674_1 or AAP19496_1
Subsystem: FUM transport

1. Hydrogen peroxide reductase (thioredoxin), EC 1.11.1.16
   Hydrogen peroxide + Reduced thioredoxin => 2 H2O + Oxidized thioredoxin  (cytosol)
   Genes: AAP17001_1 or (AAP15969_1 and AAP17839_1) or (AAP17839_1 and AAP17964_1) or (AAP17839_1 and AAP18906_1)
Subsystem: Cofactor and Prosthetic Group Metabolism

1. Thiaminase, EC 3.5.99.2
   H2O + Thiamin => 4-Amino-5-hydroxymethyl-2-methylpyrimidine + 4-Methyl-5-(2-hydroxyethyl)-thiazole + H+  (cytosol)
Subsystem: Thiamine metabolism

1. Tryptophan transaminase, EC 2.6.1.27
   2-Oxoglutarate + L-Tryptophan <=> L-Glutamate + Indolepyruvate  (cytosol)
   Genes: AAP16291_1 or AAP18625_1
Subsystem: Tryptophan metabolism

1. Uricase, EC 1.7.3.3
   2 H2O + O2 + Urate => Allantoin + CO2 + Hydrogen peroxide  (cytosol)
   Genes: AAP17388_1
Subsystem: Nucleotides and nucleic acids